# Cardiolipin Biosynthesis CL(10:0/18:0/i-20:0/21:0) (SMP0178716)

Organism: Homo sapiens
Category: Metabolite Pathway / Metabolic

## Summary
Cardiolipin (CL) is an important component of the inner mitochondrial membrane where it constitutes about 20% of the total lipid composition. It is essential for the optimal function of numerous enzymes that are involved in mitochondrial energy metabolism (Wikipedia). Cardiolipin biosynthesis occurs mainly in the mitochondria, but there also exists an alternative synthesis route for CDP-diacylglycerol that takes place in the endoplasmic reticulum. This second route may supplement this pathway. All membrane-localized enzymes are coloured dark green in the image. First, dihydroxyacetone phosphate (or glycerone phosphate) from glycolysis is used by the cytosolic enzyme glycerol-3-phosphate dehydrogenase [NAD(+)] to synthesize sn-glycerol 3-phosphate. Second, the mitochondrial outer membrane enzyme glycerol-3-phosphate acyltransferase esterifies an acyl-group to the sn-1 position of sn-glycerol 3-phosphate to form 1-acyl-sn-glycerol 3-phosphate (lysophosphatidic acid or LPA). Third, the enzyme 1-acyl-sn-glycerol-3-phosphate acyltransferase converts LPA into phosphatidic acid (PA or 1,2-diacyl-sn-glycerol 3-phosphate) by esterifying an acyl-group to the sn-2 position of the glycerol backbone. PA is then transferred to the inner mitochondrial membrane to continue cardiolipin synthesis. Fourth, magnesium-dependent phosphatidate cytidylyltransferase catalyzes the conversion of PA into CDP-diacylglycerol. Fifth, CDP-diacylglycerol--glycerol-3-phosphate 3-phosphatidyltransferase synthesizes phosphatidylglycerophosphate (PGP). Sixth, phosphatidylglycerophosphatase and protein-tyrosine phosphatase dephosphorylates PGP to form phosphatidylglycerol (PG). Last, cardiolipin synthase catalyzes the synthesis of cardiolipin by transferring a phosphatidyl group from a second CDP-diacylglycerol to PG. It requires a divalent metal cation cofactor.

## References
PMID 16678169, PMID 21173190, PMID 22409430, PMID 16460752, PMID 24549054, PMID 7772607, PMID 14702039, PMID 17974005